Sterol Biosynthesis in an organism or community that the file does not name
Subsystem of GBS_model (Metcalf-Lab/GBScolonization2022), a genome-scale metabolic model of an organism or community that the file does not name. It holds 6 reactions and 3 genes.
The model file names no subsystems; reactions are grouped by the subsystem or pathway that their identifiers have in BiGG, VMH, KEGG or MetaCyc, so a group may be only a fragment of its pathway.

reaction | equation | compartment | EC | gene rule | PMID
Mevalonate kinase  atp | ATP + R Mevalonate → ADP + H+ + R 5 Phosphomevalonate | cytosol | 2.7.1.36 | WP_000659719.1 | -
Phosphomevalonate kinase | ATP + R 5 Phosphomevalonate → ADP + R 5 Diphosphomevalonate | cytosol | 2.7.4.2 | WP_000241520.1 | -
Diphosphomevalonate decarboxylase | ATP + R 5 Diphosphomevalonate → ADP + CO2 + Isopentenyl diphosphate + Phosphate | cytosol | 4.1.1.33 | WP_000348826.1 | -
Mevalonate kinase  ctp | CTP + R Mevalonate → CDP + H+ + R 5 Phosphomevalonate | cytosol | 2.7.1.36 | WP_000659719.1 | -
Mevalonate kinase  gtp | GTP + R Mevalonate → GDP + H+ + R 5 Phosphomevalonate | cytosol | 2.7.1.36 | WP_000659719.1 | -
Mevalonate kinase  utp | UTP + R Mevalonate → H+ + UDP + R 5 Phosphomevalonate | cytosol | 2.7.1.36 | WP_000659719.1 | -